# Cardiolipin Biosynthesis CL(14:0/14:0/i-15:0/i-19:0) (SMP0273633)

Organism: Mus musculus
Category: Metabolite Pathway / Metabolic

## Reactions among these elements
1. Dihydroxyacetone phosphate + NADH => Glycerol 3-phosphate + NAD; catalysed by Glycerol-3-phosphate dehydrogenase [NAD(+)], cytoplasmic (Gpd1)
2. CDP-DG(14:0/14:0) + Glycerol 3-phosphate => PGP(14:0/14:0) + Cytidine monophosphate; catalysed by CDP-diacylglycerol--glycerol-3-phosphate 3-phosphatidyltransferase, mitochondrial
3. Tetradecanoyl-CoA  + Glycerol 3-phosphate => Coenzyme A + LysoPA(14:0/0:0); catalysed by Glycerol-3-phosphate acyltransferase (Gpam), glycerol-3-phosphate acyltransferase
4. LysoPA(14:0/0:0) + Tetradecanoyl-CoA  => Coenzyme A + PA(14:0/14:0); catalysed by 1-Acyl-sn-glycerol-3-phosphate acyltransferase epsilon

## Proteins
Glycerol-3-phosphate dehydrogenase [NAD(+)], cytoplasmic (Gpd1, P13707); Glycerol-3-phosphate dehydrogenase [NAD(+)], cytoplasmic (Gpd1, Q5DTS5); 1-Acyl-sn-glycerol-3-phosphate acyltransferase epsilon (Agpat5, Q9D1E8); 1-acyl-sn-glycerol-3-phosphate acyltransferase epsilon (Agpat5, Q8CGN6); Phosphatidate cytidylyltransferase 2 (Cds2, Q99L43); Phosphatidate cytidylyltransferase 2 (Cds2, Q6NSU1); CDP-diacylglycerol--glycerol-3-phosphate 3-phosphatidyltransferase, mitochondrial (Pgs1, Q8BHF7); CDP-diacylglycerol--glycerol-3-phosphate 3-phosphatidyltransferase, mitochondrial (Pgs1, Q8R4R7); Phosphatidylglycerophosphatase and protein-tyrosine phosphatase 1 (Ptpmt1, Q66GT5); Phosphatidylglycerophosphatase and protein-tyrosine phosphatase 1 (Ptpmt1, Q9D622); Glycerol-3-phosphate acyltransferase; Cardiolipin synthase

## Genes in the diagram
Gpam, Crls1

## Metabolites
CDP-DG(14:0/14:0); CDP-DG(i-15:0/i-19:0); Coenzyme A; Cytidine monophosphate; Cytidine triphosphate; Dihydroxyacetone phosphate; Glycerol 3-phosphate; Hydrogen Ion; LysoPA(14:0/0:0); NAD; NADH; PA(14:0/14:0); PG(16:0/16:0); PGP(14:0/14:0); Phosphate; Pyrophosphate; Tetradecanoyl-CoA ; Water

## Description
Cardiolipin (CL) is an important component of the inner mitochondrial membrane where it constitutes about 20% of the total lipid composition. It is essential for the optimal function of numerous enzymes that are involved in mitochondrial energy metabolism (Wikipedia). Cardiolipin biosynthesis occurs mainly in the mitochondria, but there also exists an alternative synthesis route for CDP-diacylglycerol that takes place in the endoplasmic reticulum. This second route may supplement this pathway. All membrane-localized enzymes are coloured dark green in the image. First, dihydroxyacetone phosphate (or glycerone phosphate) from glycolysis is used by the cytosolic enzyme glycerol-3-phosphate dehydrogenase [NAD(+)] to synthesize sn-glycerol 3-phosphate. Second, the mitochondrial outer membrane enzyme glycerol-3-phosphate acyltransferase esterifies an acyl-group to the sn-1 position of sn-glycerol 3-phosphate to form 1-acyl-sn-glycerol 3-phosphate (lysophosphatidic acid or LPA). Third, the enzyme 1-acyl-sn-glycerol-3-phosphate acyltransferase converts LPA into phosphatidic acid (PA or 1,2-diacyl-sn-glycerol 3-phosphate) by esterifying an acyl-group to the sn-2 position of the glycerol backbone. PA is then transferred to the inner mitochondrial membrane to continue cardiolipin synthesis. Fourth, magnesium-dependent phosphatidate cytidylyltransferase catalyzes the conversion of PA into CDP-diacylglycerol. Fifth, CDP-diacylglycerol--glycerol-3-phosphate 3-phosphatidyltransferase synthesizes phosphatidylglycerophosphate (PGP). Sixth, phosphatidylglycerophosphatase and protein-tyrosine phosphatase dephosphorylates PGP to form phosphatidylglycerol (PG). Last, cardiolipin synthase catalyzes the synthesis of cardiolipin by transferring a phosphatidyl group from a second CDP-diacylglycerol to PG. It requires a divalent metal cation cofactor.

## References
PMID 3027100, PMID 3755721, PMID 3015943, PMID 1721057, PMID 16682971, PMID 16141072